One subsystem of The Consensus Genome-Scale Metabolic Model of Yeast (laksherthanlife/model-frederick), a genome-scale metabolic model of Saccharomyces cerevisiae S288C: 471 reactions and 32 genes (part 1 of 4).

- ATP + ethanolamine -> ADP + H+ + O-phosphoethanolamine in the cytoplasm. ethanolamine kinase (EC 2.7.1.32, 2.7.1.82), encoded by EKI1 or CKI1. PMID 9506987. KEGG R01468; MetaNetX MNXR97969.
- CTP + H+ + O-phosphoethanolamine -> CDP-ethanolamine + diphosphate in the cytoplasm. phosphoethanolamine cytidyltransferase (EC 2.7.7.14), encoded by ECT1. KEGG R02038; MetaNetX MNXR102498.
- dihydroxyacetone phosphate + H+ + NADH -> glycerol 3-phosphate + NAD in the cytoplasm. glycerol-3-phosphate dehydrogenase (NAD) (EC 1.1.1.8), encoded by GPD1 or GPD2. PMID 8196651. KEGG R00842; MetaNetX MNXR99876.
- H2O + sn-glycero-3-phosphocholine -> choline + glycerol 3-phosphate + H+ in the cytoplasm. glycerophosphodiester phosphodiesterase (glycerophosphocholine) (EC 3.1.4.46), encoded by GDE1. PMID 16141200. KEGG R01030; MetaNetX MNXR100410.
- ATP + choline -> ADP + choline phosphate + H+ in the cytoplasm. choline kinase (EC 2.7.1.32), encoded by CKI1. PMID 10329685. KEGG R01021; MetaNetX MNXR96702.
- choline phosphate + CTP + H+ -> CDP-choline + diphosphate in the cytoplasm. choline phosphate cytididyltransferase (EC 2.7.7.15), encoded by PCT1. KEGG R01890; MetaNetX MNXR96686.
- H+ + NADPH + acylglycerone phosphate (16:0) -> NADP(+) + 1-acyl-sn-glycerol 3-phosphate (16:0) in the endoplasmic reticulum membrane. acyl dhap reductase (16:0), ER membrane (EC 1.1.1.101), encoded by AYR1. PMID 22345606.
- H+ + NADPH + acylglycerone phosphate (16:1) -> NADP(+) + 1-acyl-sn-glycerol 3-phosphate (16:1) in the endoplasmic reticulum membrane. acyl dhap reductase (16:1), ER membrane (EC 1.1.1.101), encoded by AYR1. PMID 22345606.
- H+ + NADPH + acylglycerone phosphate (18:0) -> NADP(+) + 1-acyl-sn-glycerol 3-phosphate (18:0) in the endoplasmic reticulum membrane. acyl dhap reductase (18:0), ER membrane (EC 1.1.1.101), encoded by AYR1. PMID 22345606.
- H+ + NADPH + acylglycerone phosphate (18:1) -> NADP(+) + 1-acyl-sn-glycerol 3-phosphate (18:1) in the endoplasmic reticulum membrane. acyl dhap reductase (18:1), ER membrane (EC 1.1.1.101), encoded by AYR1. PMID 22345606.
- H+ + acylglycerone phosphate (16:0) + NADPH -> 1-acyl-sn-glycerol 3-phosphate (16:0) + NADP(+) in the lipid particle. acyl dhap reductase (16:0), lipid particle (EC 1.1.1.101), encoded by AYR1. PMID 22345606.
- H+ + acylglycerone phosphate (16:1) + NADPH -> 1-acyl-sn-glycerol 3-phosphate (16:1) + NADP(+) in the lipid particle. acyl dhap reductase (16:1), lipid particle (EC 1.1.1.101), encoded by AYR1. PMID 22345606.
- H+ + acylglycerone phosphate (18:0) + NADPH -> 1-acyl-sn-glycerol 3-phosphate (18:0) + NADP(+) in the lipid particle. acyl dhap reductase (18:0), lipid particle (EC 1.1.1.101), encoded by AYR1. PMID 22345606.
- H+ + acylglycerone phosphate (18:1) + NADPH -> 1-acyl-sn-glycerol 3-phosphate (18:1) + NADP(+) in the lipid particle. acyl dhap reductase (18:1), lipid particle (EC 1.1.1.101), encoded by AYR1. PMID 22345606.
- phosphatidate (1-16:0, 2-16:1) + CTP + H+ <-> diphosphate + CDP-diacylglycerol (1-16:0, 2-16:1) in the mitochondrial membrane. CDP-diacylglycerol synthase (1-16:0, 2-16:1), mitochondrial membrane (EC 2.7.7.41), encoded by CDS1. PMID 22345606.
- CDP-diacylglycerol (1-16:0, 2-16:1) + glycerol 3-phosphate -> CMP + 3-(3-sn-phosphatidyl)-sn-glycerol 1-phosphate (1-16:0, 2-16:1) in the mitochondrial membrane. phosphatidylglycerolphosphate synthase (1-16:0, 2-16:1), mitochondrial membrane (EC 2.7.8.5), encoded by PGS1. PMID 22345606. model.S(1588,1228) curated (PR #222)
- 3-(3-sn-phosphatidyl)-sn-glycerol 1-phosphate (1-16:0, 2-16:1) + H2O -> 2 H+ + phosphatidylglycerol (1-16:0, 2-16:1) + phosphate in the mitochondrial membrane. PGP phosphatase (1-16:0, 2-16:1), mitochondrial membrane (EC 3.1.3.27), encoded by GEP4. PMID 22345606. model.S(1588,1234) curated (PR #222)
- CDP-diacylglycerol (1-16:0, 2-16:1) + phosphatidylglycerol (1-16:0, 2-16:1) -> 2 H+ + CMP + cardiolipin (1-16:0, 2-16:1, 3-16:0, 4-16:1) in the mitochondrial membrane. CL synthase (1-16:0, 2-16:1, 3-16:0, 4-16:1), mitochondrial membrane (EC 2.7.8.41), encoded by CRD1. PMID 22345606. model.S(1588,1240) curated (PR #222)
- H2O + cardiolipin (1-16:0, 2-16:1, 3-16:0, 4-16:1) -> H+ + monolysocardiolipin (2-16:1, 3-16:0, 4-16:1) + palmitate in the mitochondrial membrane. CL (1-16:0, 2-16:1, 3-16:0, 4-16:1) phospholipase (1-position), mitochondrial membrane (EC 3.5.1.-), encoded by CLD1. PMID 22345606.
- monolysocardiolipin (2-16:1, 3-16:0, 4-16:1) + phosphatidylcholine (1-16:0, 2-16:1) <-> cardiolipin (1-16:1, 2-16:1, 3-16:0, 4-16:1) + 1-acylglycerophosphocholine (16:0) in the mitochondrial membrane. MLCL (2-16:1, 3-16:0, 4-16:1):PC (1-16:0, 2-16:1) acyltransferase, mitochondrial membrane (EC 2.3.1.23), encoded by TAZ1. PMID 22345606.
- H2O + cardiolipin (1-16:1, 2-16:1, 3-16:0, 4-16:1) -> H+ + palmitate + monolysocardiolipin (1-16:1, 2-16:1, 4-16:1) in the mitochondrial membrane. CL (1-16:1, 2-16:1, 3-16:0, 4-16:1) phospholipase (3-position), mitochondrial membrane (EC 3.5.1.-), encoded by CLD1. PMID 22345606.
- monolysocardiolipin (1-16:1, 2-16:1, 4-16:1) + phosphatidylcholine (1-16:0, 2-16:1) <-> cardiolipin (1-16:1, 2-16:1, 3-16:1, 4-16:1) + 1-acylglycerophosphocholine (16:0) in the mitochondrial membrane. MLCL (1-16:1, 2-16:1, 4-16:1):PC (1-16:0, 2-16:1) acyltransferase, mitochondrial membrane (EC 2.3.1.23), encoded by TAZ1. PMID 22345606.
- monolysocardiolipin (2-16:1, 3-16:1, 4-16:1) + phosphatidylcholine (1-16:0, 2-16:1) <-> cardiolipin (1-16:1, 2-16:1, 3-16:1, 4-16:1) + 1-acylglycerophosphocholine (16:0) in the mitochondrial membrane. MLCL (2-16:1, 3-16:1, 4-16:1):PC (1-16:0, 2-16:1) acyltransferase, mitochondrial membrane (EC 2.3.1.23), encoded by TAZ1. PMID 22345606.
- monolysocardiolipin (2-16:1, 3-16:1, 4-16:1) + phosphatidylcholine (1-16:1, 2-16:1) <-> cardiolipin (1-16:1, 2-16:1, 3-16:1, 4-16:1) + 1-acylglycerophosphocholine (16:1) in the mitochondrial membrane. MLCL (2-16:1, 3-16:1, 4-16:1):PC (1-16:1, 2-16:1) acyltransferase, mitochondrial membrane (EC 2.3.1.23), encoded by TAZ1. PMID 22345606.
- monolysocardiolipin (2-16:1, 3-16:1, 4-16:1) + phosphatidylcholine (1-18:0, 2-16:1) <-> cardiolipin (1-16:1, 2-16:1, 3-16:1, 4-16:1) + 1-acylglycerophosphocholine (18:0) in the mitochondrial membrane. MLCL (2-16:1, 3-16:1, 4-16:1):PC (1-18:0, 2-16:1) acyltransferase, mitochondrial membrane (EC 2.3.1.23), encoded by TAZ1. PMID 22345606.
- monolysocardiolipin (2-16:1, 3-16:1, 4-16:1) + phosphatidylcholine (1-18:1, 2-16:1) <-> cardiolipin (1-16:1, 2-16:1, 3-16:1, 4-16:1) + 1-acylglycerophosphocholine (18:1) in the mitochondrial membrane. MLCL (2-16:1, 3-16:1, 4-16:1):PC (1-18:1, 2-16:1) acyltransferase, mitochondrial membrane (EC 2.3.1.23), encoded by TAZ1. PMID 22345606.
- monolysocardiolipin (1-16:1, 2-16:1, 4-16:1) + phosphatidylcholine (1-16:1, 2-16:1) <-> cardiolipin (1-16:1, 2-16:1, 3-16:1, 4-16:1) + 1-acylglycerophosphocholine (16:1) in the mitochondrial membrane. MLCL (1-16:1, 2-16:1, 4-16:1):PC (1-16:1, 2-16:1) acyltransferase, mitochondrial membrane (EC 2.3.1.23), encoded by TAZ1. PMID 22345606.
- monolysocardiolipin (1-16:1, 2-16:1, 4-16:1) + phosphatidylcholine (1-18:0, 2-16:1) <-> cardiolipin (1-16:1, 2-16:1, 3-16:1, 4-16:1) + 1-acylglycerophosphocholine (18:0) in the mitochondrial membrane. MLCL (1-16:1, 2-16:1, 4-16:1):PC (1-18:0, 2-16:1) acyltransferase, mitochondrial membrane (EC 2.3.1.23), encoded by TAZ1. PMID 22345606.
- monolysocardiolipin (1-16:1, 2-16:1, 4-16:1) + phosphatidylcholine (1-18:1, 2-16:1) <-> cardiolipin (1-16:1, 2-16:1, 3-16:1, 4-16:1) + 1-acylglycerophosphocholine (18:1) in the mitochondrial membrane. MLCL (1-16:1, 2-16:1, 4-16:1):PC (1-18:1, 2-16:1) acyltransferase, mitochondrial membrane (EC 2.3.1.23), encoded by TAZ1. PMID 22345606.
- monolysocardiolipin (2-16:1, 3-16:0, 4-16:1) + phosphatidylcholine (1-18:1, 2-16:1) <-> cardiolipin (1-16:1, 2-16:1, 3-16:0, 4-16:1) + 1-acylglycerophosphocholine (18:1) in the mitochondrial membrane. MLCL (2-16:1, 3-16:0, 4-16:1):PC (1-18:1, 2-16:1) acyltransferase, mitochondrial membrane (EC 2.3.1.23), encoded by TAZ1. PMID 22345606.
- monolysocardiolipin (2-16:1, 3-16:0, 4-16:1) + phosphatidylcholine (1-16:1, 2-16:1) <-> cardiolipin (1-16:1, 2-16:1, 3-16:0, 4-16:1) + 1-acylglycerophosphocholine (16:1) in the mitochondrial membrane. MLCL (2-16:1, 3-16:0, 4-16:1):PC (1-16:1, 2-16:1) acyltransferase, mitochondrial membrane (EC 2.3.1.23), encoded by TAZ1. PMID 22345606.
- monolysocardiolipin (2-16:1, 3-16:0, 4-16:1) + phosphatidylcholine (1-18:0, 2-16:1) <-> cardiolipin (1-16:1, 2-16:1, 3-16:0, 4-16:1) + 1-acylglycerophosphocholine (18:0) in the mitochondrial membrane. MLCL (2-16:1, 3-16:0, 4-16:1):PC (1-18:0, 2-16:1) acyltransferase, mitochondrial membrane (EC 2.3.1.23), encoded by TAZ1. PMID 22345606.
- monolysocardiolipin (2-16:1, 3-16:0, 4-16:1) + phosphatidylcholine (1-18:0, 2-18:1) <-> cardiolipin (1-18:1, 2-16:1, 3-16:0, 4-16:1) + 1-acylglycerophosphocholine (18:0) in the mitochondrial membrane. MLCL (2-16:1, 3-16:0, 4-16:1):PC (1-18:0, 2-18:1) acyltransferase, mitochondrial membrane (EC 2.3.1.23), encoded by TAZ1. PMID 22345606.
- H2O + cardiolipin (1-18:1, 2-16:1, 3-16:0, 4-16:1) -> H+ + palmitate + monolysocardiolipin (1-18:1, 2-16:1, 4-16:1) in the mitochondrial membrane. CL (1-18:1, 2-16:1, 3-16:0, 4-16:1) phospholipase (3-position), mitochondrial membrane (EC 3.5.1.-), encoded by CLD1. PMID 22345606.
- monolysocardiolipin (1-18:1, 2-16:1, 4-16:1) + phosphatidylcholine (1-16:0, 2-16:1) <-> cardiolipin (1-18:1, 2-16:1, 3-16:1, 4-16:1) + 1-acylglycerophosphocholine (16:0) in the mitochondrial membrane. MLCL (1-18:1, 2-16:1, 4-16:1):PC (1-16:0, 2-16:1) acyltransferase, mitochondrial membrane (EC 2.3.1.23), encoded by TAZ1. PMID 22345606.
- monolysocardiolipin (2-16:1, 3-16:1, 4-16:1) + phosphatidylcholine (1-16:0, 2-18:1) <-> cardiolipin (1-18:1, 2-16:1, 3-16:1, 4-16:1) + 1-acylglycerophosphocholine (16:0) in the mitochondrial membrane. MLCL (2-16:1, 3-16:1, 4-16:1):PC (1-16:0, 2-18:1) acyltransferase, mitochondrial membrane (EC 2.3.1.23), encoded by TAZ1. PMID 22345606.
- monolysocardiolipin (2-16:1, 3-16:1, 4-16:1) + phosphatidylcholine (1-16:1, 2-18:1) <-> cardiolipin (1-18:1, 2-16:1, 3-16:1, 4-16:1) + 1-acylglycerophosphocholine (16:1) in the mitochondrial membrane. MLCL (2-16:1, 3-16:1, 4-16:1):PC (1-16:1, 2-18:1) acyltransferase, mitochondrial membrane (EC 2.3.1.23), encoded by TAZ1. PMID 22345606.
- monolysocardiolipin (2-16:1, 3-16:1, 4-16:1) + phosphatidylcholine (1-18:0, 2-18:1) <-> cardiolipin (1-18:1, 2-16:1, 3-16:1, 4-16:1) + 1-acylglycerophosphocholine (18:0) in the mitochondrial membrane. MLCL (2-16:1, 3-16:1, 4-16:1):PC (1-18:0, 2-18:1) acyltransferase, mitochondrial membrane (EC 2.3.1.23), encoded by TAZ1. PMID 22345606.
- monolysocardiolipin (2-16:1, 3-16:1, 4-16:1) + phosphatidylcholine (1-18:1, 2-18:1) <-> cardiolipin (1-18:1, 2-16:1, 3-16:1, 4-16:1) + 1-acylglycerophosphocholine (18:1) in the mitochondrial membrane. MLCL (2-16:1, 3-16:1, 4-16:1):PC (1-18:1, 2-18:1) acyltransferase, mitochondrial membrane (EC 2.3.1.23), encoded by TAZ1. PMID 22345606.
- monolysocardiolipin (1-18:1, 2-16:1, 4-16:1) + phosphatidylcholine (1-16:1, 2-16:1) <-> cardiolipin (1-18:1, 2-16:1, 3-16:1, 4-16:1) + 1-acylglycerophosphocholine (16:1) in the mitochondrial membrane. MLCL (1-18:1, 2-16:1, 4-16:1):PC (1-16:1, 2-16:1) acyltransferase, mitochondrial membrane (EC 2.3.1.23), encoded by TAZ1. PMID 22345606.
- monolysocardiolipin (1-18:1, 2-16:1, 4-16:1) + phosphatidylcholine (1-18:0, 2-16:1) <-> cardiolipin (1-18:1, 2-16:1, 3-16:1, 4-16:1) + 1-acylglycerophosphocholine (18:0) in the mitochondrial membrane. MLCL (1-18:1, 2-16:1, 4-16:1):PC (1-18:0, 2-16:1) acyltransferase, mitochondrial membrane (EC 2.3.1.23), encoded by TAZ1. PMID 22345606.
- monolysocardiolipin (1-18:1, 2-16:1, 4-16:1) + phosphatidylcholine (1-18:1, 2-16:1) <-> cardiolipin (1-18:1, 2-16:1, 3-16:1, 4-16:1) + 1-acylglycerophosphocholine (18:1) in the mitochondrial membrane. MLCL (1-18:1, 2-16:1, 4-16:1):PC (1-18:1, 2-16:1) acyltransferase, mitochondrial membrane (EC 2.3.1.23), encoded by TAZ1. PMID 22345606.
- monolysocardiolipin (2-16:1, 3-16:0, 4-16:1) + phosphatidylcholine (1-18:1, 2-18:1) <-> cardiolipin (1-18:1, 2-16:1, 3-16:0, 4-16:1) + 1-acylglycerophosphocholine (18:1) in the mitochondrial membrane. MLCL (2-16:1, 3-16:0, 4-16:1):PC (1-18:1, 2-18:1) acyltransferase, mitochondrial membrane (EC 2.3.1.23), encoded by TAZ1. PMID 22345606.
- monolysocardiolipin (2-16:1, 3-16:0, 4-16:1) + phosphatidylcholine (1-16:0, 2-18:1) <-> cardiolipin (1-18:1, 2-16:1, 3-16:0, 4-16:1) + 1-acylglycerophosphocholine (16:0) in the mitochondrial membrane. MLCL (2-16:1, 3-16:0, 4-16:1):PC (1-16:0, 2-18:1) acyltransferase, mitochondrial membrane (EC 2.3.1.23), encoded by TAZ1. PMID 22345606.
- monolysocardiolipin (2-16:1, 3-16:0, 4-16:1) + phosphatidylcholine (1-16:1, 2-18:1) <-> cardiolipin (1-18:1, 2-16:1, 3-16:0, 4-16:1) + 1-acylglycerophosphocholine (16:1) in the mitochondrial membrane. MLCL (2-16:1, 3-16:0, 4-16:1):PC (1-16:1, 2-18:1) acyltransferase, mitochondrial membrane (EC 2.3.1.23), encoded by TAZ1. PMID 22345606.
- monolysocardiolipin (2-16:1, 3-18:0, 4-16:1) + phosphatidylcholine (1-16:1, 2-16:1) <-> cardiolipin (1-16:1, 2-16:1, 3-18:0, 4-16:1) + 1-acylglycerophosphocholine (16:1) in the mitochondrial membrane. MLCL (2-16:1, 3-18:0, 4-16:1):PC (1-16:1, 2-16:1) acyltransferase, mitochondrial membrane (EC 2.3.1.23), encoded by TAZ1. PMID 22345606.
- H2O + cardiolipin (1-16:1, 2-16:1, 3-18:0, 4-16:1) -> H+ + stearate + monolysocardiolipin (1-16:1, 2-16:1, 4-16:1) in the mitochondrial membrane. CL (1-16:1, 2-16:1, 3-18:0, 4-16:1) phospholipase (3-position), mitochondrial membrane (EC 3.5.1.-), encoded by CLD1. PMID 22345606.
- monolysocardiolipin (1-16:1, 2-16:1, 4-16:1) + phosphatidylcholine (1-16:0, 2-18:1) <-> cardiolipin (1-16:1, 2-16:1, 3-18:1, 4-16:1) + 1-acylglycerophosphocholine (16:0) in the mitochondrial membrane. MLCL (1-16:1, 2-16:1, 4-16:1):PC (1-16:0, 2-18:1) acyltransferase, mitochondrial membrane (EC 2.3.1.23), encoded by TAZ1. PMID 22345606.
- monolysocardiolipin (2-16:1, 3-18:1, 4-16:1) + phosphatidylcholine (1-16:0, 2-16:1) <-> cardiolipin (1-16:1, 2-16:1, 3-18:1, 4-16:1) + 1-acylglycerophosphocholine (16:0) in the mitochondrial membrane. MLCL (2-16:1, 3-18:1, 4-16:1):PC (1-16:0, 2-16:1) acyltransferase, mitochondrial membrane (EC 2.3.1.23), encoded by TAZ1. PMID 22345606.
- monolysocardiolipin (2-16:1, 3-18:1, 4-16:1) + phosphatidylcholine (1-16:1, 2-16:1) <-> cardiolipin (1-16:1, 2-16:1, 3-18:1, 4-16:1) + 1-acylglycerophosphocholine (16:1) in the mitochondrial membrane. MLCL (2-16:1, 3-18:1, 4-16:1):PC (1-16:1, 2-16:1) acyltransferase, mitochondrial membrane (EC 2.3.1.23), encoded by TAZ1. PMID 22345606.
- monolysocardiolipin (2-16:1, 3-18:1, 4-16:1) + phosphatidylcholine (1-18:0, 2-16:1) <-> cardiolipin (1-16:1, 2-16:1, 3-18:1, 4-16:1) + 1-acylglycerophosphocholine (18:0) in the mitochondrial membrane. MLCL (2-16:1, 3-18:1, 4-16:1):PC (1-18:0, 2-16:1) acyltransferase, mitochondrial membrane (EC 2.3.1.23), encoded by TAZ1. PMID 22345606.
- monolysocardiolipin (2-16:1, 3-18:1, 4-16:1) + phosphatidylcholine (1-18:1, 2-16:1) <-> cardiolipin (1-16:1, 2-16:1, 3-18:1, 4-16:1) + 1-acylglycerophosphocholine (18:1) in the mitochondrial membrane. MLCL (2-16:1, 3-18:1, 4-16:1):PC (1-18:1, 2-16:1) acyltransferase, mitochondrial membrane (EC 2.3.1.23), encoded by TAZ1. PMID 22345606.
- monolysocardiolipin (1-16:1, 2-16:1, 4-16:1) + phosphatidylcholine (1-16:1, 2-18:1) <-> cardiolipin (1-16:1, 2-16:1, 3-18:1, 4-16:1) + 1-acylglycerophosphocholine (16:1) in the mitochondrial membrane. MLCL (1-16:1, 2-16:1, 4-16:1):PC (1-16:1, 2-18:1) acyltransferase, mitochondrial membrane (EC 2.3.1.23), encoded by TAZ1. PMID 22345606.
- monolysocardiolipin (1-16:1, 2-16:1, 4-16:1) + phosphatidylcholine (1-18:0, 2-18:1) <-> cardiolipin (1-16:1, 2-16:1, 3-18:1, 4-16:1) + 1-acylglycerophosphocholine (18:0) in the mitochondrial membrane. MLCL (1-16:1, 2-16:1, 4-16:1):PC (1-18:0, 2-18:1) acyltransferase, mitochondrial membrane (EC 2.3.1.23), encoded by TAZ1. PMID 22345606.
- monolysocardiolipin (1-16:1, 2-16:1, 4-16:1) + phosphatidylcholine (1-18:1, 2-18:1) <-> cardiolipin (1-16:1, 2-16:1, 3-18:1, 4-16:1) + 1-acylglycerophosphocholine (18:1) in the mitochondrial membrane. MLCL (1-16:1, 2-16:1, 4-16:1):PC (1-18:1, 2-18:1) acyltransferase, mitochondrial membrane (EC 2.3.1.23), encoded by TAZ1. PMID 22345606.
- monolysocardiolipin (2-16:1, 3-18:0, 4-16:1) + phosphatidylcholine (1-18:1, 2-16:1) <-> cardiolipin (1-16:1, 2-16:1, 3-18:0, 4-16:1) + 1-acylglycerophosphocholine (18:1) in the mitochondrial membrane. MLCL (2-16:1, 3-18:0, 4-16:1):PC (1-18:1, 2-16:1) acyltransferase, mitochondrial membrane (EC 2.3.1.23), encoded by TAZ1. PMID 22345606.
- monolysocardiolipin (2-16:1, 3-18:0, 4-16:1) + phosphatidylcholine (1-16:0, 2-16:1) <-> cardiolipin (1-16:1, 2-16:1, 3-18:0, 4-16:1) + 1-acylglycerophosphocholine (16:0) in the mitochondrial membrane. MLCL (2-16:1, 3-18:0, 4-16:1):PC (1-16:0, 2-16:1) acyltransferase, mitochondrial membrane (EC 2.3.1.23), encoded by TAZ1. PMID 22345606.
- monolysocardiolipin (2-16:1, 3-18:0, 4-16:1) + phosphatidylcholine (1-18:0, 2-16:1) <-> cardiolipin (1-16:1, 2-16:1, 3-18:0, 4-16:1) + 1-acylglycerophosphocholine (18:0) in the mitochondrial membrane. MLCL (2-16:1, 3-18:0, 4-16:1):PC (1-18:0, 2-16:1) acyltransferase, mitochondrial membrane (EC 2.3.1.23), encoded by TAZ1. PMID 22345606.
- monolysocardiolipin (2-16:1, 3-18:0, 4-16:1) + phosphatidylcholine (1-18:0, 2-18:1) <-> cardiolipin (1-18:1, 2-16:1, 3-18:0, 4-16:1) + 1-acylglycerophosphocholine (18:0) in the mitochondrial membrane. MLCL (2-16:1, 3-18:0, 4-16:1):PC (1-18:0, 2-18:1) acyltransferase, mitochondrial membrane (EC 2.3.1.23), encoded by TAZ1. PMID 22345606.
- H2O + cardiolipin (1-18:1, 2-16:1, 3-18:0, 4-16:1) -> H+ + stearate + monolysocardiolipin (1-18:1, 2-16:1, 4-16:1) in the mitochondrial membrane. CL (1-18:1, 2-16:1, 3-18:0, 4-16:1) phospholipase (3-position), mitochondrial membrane (EC 3.5.1.-), encoded by CLD1. PMID 22345606.
- monolysocardiolipin (1-18:1, 2-16:1, 4-16:1) + phosphatidylcholine (1-16:0, 2-18:1) <-> cardiolipin (1-18:1, 2-16:1, 3-18:1, 4-16:1) + 1-acylglycerophosphocholine (16:0) in the mitochondrial membrane. MLCL (1-18:1, 2-16:1, 4-16:1):PC (1-16:0, 2-18:1) acyltransferase, mitochondrial membrane (EC 2.3.1.23), encoded by TAZ1. PMID 22345606.
- monolysocardiolipin (2-16:1, 3-18:1, 4-16:1) + phosphatidylcholine (1-16:0, 2-18:1) <-> cardiolipin (1-18:1, 2-16:1, 3-18:1, 4-16:1) + 1-acylglycerophosphocholine (16:0) in the mitochondrial membrane. MLCL (2-16:1, 3-18:1, 4-16:1):PC (1-16:0, 2-18:1) acyltransferase, mitochondrial membrane (EC 2.3.1.23), encoded by TAZ1. PMID 22345606.
- monolysocardiolipin (2-16:1, 3-18:1, 4-16:1) + phosphatidylcholine (1-16:1, 2-18:1) <-> cardiolipin (1-18:1, 2-16:1, 3-18:1, 4-16:1) + 1-acylglycerophosphocholine (16:1) in the mitochondrial membrane. MLCL (2-16:1, 3-18:1, 4-16:1):PC (1-16:1, 2-18:1) acyltransferase, mitochondrial membrane (EC 2.3.1.23), encoded by TAZ1. PMID 22345606.
- monolysocardiolipin (2-16:1, 3-18:1, 4-16:1) + phosphatidylcholine (1-18:0, 2-18:1) <-> cardiolipin (1-18:1, 2-16:1, 3-18:1, 4-16:1) + 1-acylglycerophosphocholine (18:0) in the mitochondrial membrane. MLCL (2-16:1, 3-18:1, 4-16:1):PC (1-18:0, 2-18:1) acyltransferase, mitochondrial membrane (EC 2.3.1.23), encoded by TAZ1. PMID 22345606.
- monolysocardiolipin (2-16:1, 3-18:1, 4-16:1) + phosphatidylcholine (1-18:1, 2-18:1) <-> cardiolipin (1-18:1, 2-16:1, 3-18:1, 4-16:1) + 1-acylglycerophosphocholine (18:1) in the mitochondrial membrane. MLCL (2-16:1, 3-18:1, 4-16:1):PC (1-18:1, 2-18:1) acyltransferase, mitochondrial membrane (EC 2.3.1.23), encoded by TAZ1. PMID 22345606.
- monolysocardiolipin (1-18:1, 2-16:1, 4-16:1) + phosphatidylcholine (1-16:1, 2-18:1) <-> cardiolipin (1-18:1, 2-16:1, 3-18:1, 4-16:1) + 1-acylglycerophosphocholine (16:1) in the mitochondrial membrane. MLCL (1-18:1, 2-16:1, 4-16:1):PC (1-16:1, 2-18:1) acyltransferase, mitochondrial membrane (EC 2.3.1.23), encoded by TAZ1. PMID 22345606.
- monolysocardiolipin (1-18:1, 2-16:1, 4-16:1) + phosphatidylcholine (1-18:0, 2-18:1) <-> cardiolipin (1-18:1, 2-16:1, 3-18:1, 4-16:1) + 1-acylglycerophosphocholine (18:0) in the mitochondrial membrane. MLCL (1-18:1, 2-16:1, 4-16:1):PC (1-18:0, 2-18:1) acyltransferase, mitochondrial membrane (EC 2.3.1.23), encoded by TAZ1. PMID 22345606.
- monolysocardiolipin (1-18:1, 2-16:1, 4-16:1) + phosphatidylcholine (1-18:1, 2-18:1) <-> cardiolipin (1-18:1, 2-16:1, 3-18:1, 4-16:1) + 1-acylglycerophosphocholine (18:1) in the mitochondrial membrane. MLCL (1-18:1, 2-16:1, 4-16:1):PC (1-18:1, 2-18:1) acyltransferase, mitochondrial membrane (EC 2.3.1.23), encoded by TAZ1. PMID 22345606.
- monolysocardiolipin (2-16:1, 3-18:0, 4-16:1) + phosphatidylcholine (1-18:1, 2-18:1) <-> cardiolipin (1-18:1, 2-16:1, 3-18:0, 4-16:1) + 1-acylglycerophosphocholine (18:1) in the mitochondrial membrane. MLCL (2-16:1, 3-18:0, 4-16:1):PC (1-18:1, 2-18:1) acyltransferase, mitochondrial membrane (EC 2.3.1.23), encoded by TAZ1. PMID 22345606.
- monolysocardiolipin (2-16:1, 3-18:0, 4-16:1) + phosphatidylcholine (1-16:0, 2-18:1) <-> cardiolipin (1-18:1, 2-16:1, 3-18:0, 4-16:1) + 1-acylglycerophosphocholine (16:0) in the mitochondrial membrane. MLCL (2-16:1, 3-18:0, 4-16:1):PC (1-16:0, 2-18:1) acyltransferase, mitochondrial membrane (EC 2.3.1.23), encoded by TAZ1. PMID 22345606.
- monolysocardiolipin (2-16:1, 3-18:0, 4-16:1) + phosphatidylcholine (1-16:1, 2-18:1) <-> cardiolipin (1-18:1, 2-16:1, 3-18:0, 4-16:1) + 1-acylglycerophosphocholine (16:1) in the mitochondrial membrane. MLCL (2-16:1, 3-18:0, 4-16:1):PC (1-16:1, 2-18:1) acyltransferase, mitochondrial membrane (EC 2.3.1.23), encoded by TAZ1. PMID 22345606.
- monolysocardiolipin (2-16:1, 3-16:0, 4-18:1) + phosphatidylcholine (1-16:1, 2-16:1) <-> cardiolipin (1-16:1, 2-16:1, 3-16:0, 4-18:1) + 1-acylglycerophosphocholine (16:1) in the mitochondrial membrane. MLCL (2-16:1, 3-16:0, 4-18:1):PC (1-16:1, 2-16:1) acyltransferase, mitochondrial membrane (EC 2.3.1.23), encoded by TAZ1. PMID 22345606.
- H2O + cardiolipin (1-16:1, 2-16:1, 3-16:0, 4-18:1) -> H+ + palmitate + monolysocardiolipin (1-16:1, 2-16:1, 4-18:1) in the mitochondrial membrane. CL (1-16:1, 2-16:1, 3-16:0, 4-18:1) phospholipase (3-position), mitochondrial membrane (EC 3.5.1.-), encoded by CLD1. PMID 22345606.
- monolysocardiolipin (1-16:1, 2-16:1, 4-18:1) + phosphatidylcholine (1-16:0, 2-16:1) <-> cardiolipin (1-16:1, 2-16:1, 3-16:1, 4-18:1) + 1-acylglycerophosphocholine (16:0) in the mitochondrial membrane. MLCL (1-16:1, 2-16:1, 4-18:1):PC (1-16:0, 2-16:1) acyltransferase, mitochondrial membrane (EC 2.3.1.23), encoded by TAZ1. PMID 22345606.
- monolysocardiolipin (2-16:1, 3-16:1, 4-18:1) + phosphatidylcholine (1-16:0, 2-16:1) <-> cardiolipin (1-16:1, 2-16:1, 3-16:1, 4-18:1) + 1-acylglycerophosphocholine (16:0) in the mitochondrial membrane. MLCL (2-16:1, 3-16:1, 4-18:1):PC (1-16:0, 2-16:1) acyltransferase, mitochondrial membrane (EC 2.3.1.23), encoded by TAZ1. PMID 22345606.
- monolysocardiolipin (2-16:1, 3-16:1, 4-18:1) + phosphatidylcholine (1-16:1, 2-16:1) <-> cardiolipin (1-16:1, 2-16:1, 3-16:1, 4-18:1) + 1-acylglycerophosphocholine (16:1) in the mitochondrial membrane. MLCL (2-16:1, 3-16:1, 4-18:1):PC (1-16:1, 2-16:1) acyltransferase, mitochondrial membrane (EC 2.3.1.23), encoded by TAZ1. PMID 22345606.
- monolysocardiolipin (2-16:1, 3-16:1, 4-18:1) + phosphatidylcholine (1-18:0, 2-16:1) <-> cardiolipin (1-16:1, 2-16:1, 3-16:1, 4-18:1) + 1-acylglycerophosphocholine (18:0) in the mitochondrial membrane. MLCL (2-16:1, 3-16:1, 4-18:1):PC (1-18:0, 2-16:1) acyltransferase, mitochondrial membrane (EC 2.3.1.23), encoded by TAZ1. PMID 22345606.
- monolysocardiolipin (2-16:1, 3-16:1, 4-18:1) + phosphatidylcholine (1-18:1, 2-16:1) <-> cardiolipin (1-16:1, 2-16:1, 3-16:1, 4-18:1) + 1-acylglycerophosphocholine (18:1) in the mitochondrial membrane. MLCL (2-16:1, 3-16:1, 4-18:1):PC (1-18:1, 2-16:1) acyltransferase, mitochondrial membrane (EC 2.3.1.23), encoded by TAZ1. PMID 22345606.
- monolysocardiolipin (1-16:1, 2-16:1, 4-18:1) + phosphatidylcholine (1-16:1, 2-16:1) <-> cardiolipin (1-16:1, 2-16:1, 3-16:1, 4-18:1) + 1-acylglycerophosphocholine (16:1) in the mitochondrial membrane. MLCL (1-16:1, 2-16:1, 4-18:1):PC (1-16:1, 2-16:1) acyltransferase, mitochondrial membrane (EC 2.3.1.23), encoded by TAZ1. PMID 22345606.
- monolysocardiolipin (1-16:1, 2-16:1, 4-18:1) + phosphatidylcholine (1-18:0, 2-16:1) <-> cardiolipin (1-16:1, 2-16:1, 3-16:1, 4-18:1) + 1-acylglycerophosphocholine (18:0) in the mitochondrial membrane. MLCL (1-16:1, 2-16:1, 4-18:1):PC (1-18:0, 2-16:1) acyltransferase, mitochondrial membrane (EC 2.3.1.23), encoded by TAZ1. PMID 22345606.
- monolysocardiolipin (1-16:1, 2-16:1, 4-18:1) + phosphatidylcholine (1-18:1, 2-16:1) <-> cardiolipin (1-16:1, 2-16:1, 3-16:1, 4-18:1) + 1-acylglycerophosphocholine (18:1) in the mitochondrial membrane. MLCL (1-16:1, 2-16:1, 4-18:1):PC (1-18:1, 2-16:1) acyltransferase, mitochondrial membrane (EC 2.3.1.23), encoded by TAZ1. PMID 22345606.
- monolysocardiolipin (2-16:1, 3-16:0, 4-18:1) + phosphatidylcholine (1-18:1, 2-16:1) <-> cardiolipin (1-16:1, 2-16:1, 3-16:0, 4-18:1) + 1-acylglycerophosphocholine (18:1) in the mitochondrial membrane. MLCL (2-16:1, 3-16:0, 4-18:1):PC (1-18:1, 2-16:1) acyltransferase, mitochondrial membrane (EC 2.3.1.23), encoded by TAZ1. PMID 22345606.
- monolysocardiolipin (2-16:1, 3-16:0, 4-18:1) + phosphatidylcholine (1-16:0, 2-16:1) <-> cardiolipin (1-16:1, 2-16:1, 3-16:0, 4-18:1) + 1-acylglycerophosphocholine (16:0) in the mitochondrial membrane. MLCL (2-16:1, 3-16:0, 4-18:1):PC (1-16:0, 2-16:1) acyltransferase, mitochondrial membrane (EC 2.3.1.23), encoded by TAZ1. PMID 22345606.
- monolysocardiolipin (2-16:1, 3-16:0, 4-18:1) + phosphatidylcholine (1-18:0, 2-16:1) <-> cardiolipin (1-16:1, 2-16:1, 3-16:0, 4-18:1) + 1-acylglycerophosphocholine (18:0) in the mitochondrial membrane. MLCL (2-16:1, 3-16:0, 4-18:1):PC (1-18:0, 2-16:1) acyltransferase, mitochondrial membrane (EC 2.3.1.23), encoded by TAZ1. PMID 22345606.
- monolysocardiolipin (2-16:1, 3-16:0, 4-18:1) + phosphatidylcholine (1-18:0, 2-18:1) <-> cardiolipin (1-18:1, 2-16:1, 3-16:0, 4-18:1) + 1-acylglycerophosphocholine (18:0) in the mitochondrial membrane. MLCL (2-16:1, 3-16:0, 4-18:1):PC (1-18:0, 2-18:1) acyltransferase, mitochondrial membrane (EC 2.3.1.23), encoded by TAZ1. PMID 22345606.
- H2O + cardiolipin (1-18:1, 2-16:1, 3-16:0, 4-18:1) -> H+ + palmitate + monolysocardiolipin (1-18:1, 2-16:1, 4-18:1) in the mitochondrial membrane. CL (1-18:1, 2-16:1, 3-16:0, 4-18:1) phospholipase (3-position), mitochondrial membrane (EC 3.5.1.-), encoded by CLD1. PMID 22345606.
- monolysocardiolipin (1-18:1, 2-16:1, 4-18:1) + phosphatidylcholine (1-16:0, 2-16:1) <-> cardiolipin (1-18:1, 2-16:1, 3-16:1, 4-18:1) + 1-acylglycerophosphocholine (16:0) in the mitochondrial membrane. MLCL (1-18:1, 2-16:1, 4-18:1):PC (1-16:0, 2-16:1) acyltransferase, mitochondrial membrane (EC 2.3.1.23), encoded by TAZ1. PMID 22345606.
- monolysocardiolipin (2-16:1, 3-16:1, 4-18:1) + phosphatidylcholine (1-16:0, 2-18:1) <-> cardiolipin (1-18:1, 2-16:1, 3-16:1, 4-18:1) + 1-acylglycerophosphocholine (16:0) in the mitochondrial membrane. MLCL (2-16:1, 3-16:1, 4-18:1):PC (1-16:0, 2-18:1) acyltransferase, mitochondrial membrane (EC 2.3.1.23), encoded by TAZ1. PMID 22345606.
- monolysocardiolipin (2-16:1, 3-16:1, 4-18:1) + phosphatidylcholine (1-16:1, 2-18:1) <-> cardiolipin (1-18:1, 2-16:1, 3-16:1, 4-18:1) + 1-acylglycerophosphocholine (16:1) in the mitochondrial membrane. MLCL (2-16:1, 3-16:1, 4-18:1):PC (1-16:1, 2-18:1) acyltransferase, mitochondrial membrane (EC 2.3.1.23), encoded by TAZ1. PMID 22345606.
- monolysocardiolipin (2-16:1, 3-16:1, 4-18:1) + phosphatidylcholine (1-18:0, 2-18:1) <-> cardiolipin (1-18:1, 2-16:1, 3-16:1, 4-18:1) + 1-acylglycerophosphocholine (18:0) in the mitochondrial membrane. MLCL (2-16:1, 3-16:1, 4-18:1):PC (1-18:0, 2-18:1) acyltransferase, mitochondrial membrane (EC 2.3.1.23), encoded by TAZ1. PMID 22345606.
- monolysocardiolipin (2-16:1, 3-16:1, 4-18:1) + phosphatidylcholine (1-18:1, 2-18:1) <-> cardiolipin (1-18:1, 2-16:1, 3-16:1, 4-18:1) + 1-acylglycerophosphocholine (18:1) in the mitochondrial membrane. MLCL (2-16:1, 3-16:1, 4-18:1):PC (1-18:1, 2-18:1) acyltransferase, mitochondrial membrane (EC 2.3.1.23), encoded by TAZ1. PMID 22345606.
- monolysocardiolipin (1-18:1, 2-16:1, 4-18:1) + phosphatidylcholine (1-16:1, 2-16:1) <-> cardiolipin (1-18:1, 2-16:1, 3-16:1, 4-18:1) + 1-acylglycerophosphocholine (16:1) in the mitochondrial membrane. MLCL (1-18:1, 2-16:1, 4-18:1):PC (1-16:1, 2-16:1) acyltransferase, mitochondrial membrane (EC 2.3.1.23), encoded by TAZ1. PMID 22345606.
- monolysocardiolipin (1-18:1, 2-16:1, 4-18:1) + phosphatidylcholine (1-18:0, 2-16:1) <-> cardiolipin (1-18:1, 2-16:1, 3-16:1, 4-18:1) + 1-acylglycerophosphocholine (18:0) in the mitochondrial membrane. MLCL (1-18:1, 2-16:1, 4-18:1):PC (1-18:0, 2-16:1) acyltransferase, mitochondrial membrane (EC 2.3.1.23), encoded by TAZ1. PMID 22345606.
- monolysocardiolipin (1-18:1, 2-16:1, 4-18:1) + phosphatidylcholine (1-18:1, 2-16:1) <-> cardiolipin (1-18:1, 2-16:1, 3-16:1, 4-18:1) + 1-acylglycerophosphocholine (18:1) in the mitochondrial membrane. MLCL (1-18:1, 2-16:1, 4-18:1):PC (1-18:1, 2-16:1) acyltransferase, mitochondrial membrane (EC 2.3.1.23), encoded by TAZ1. PMID 22345606.
- monolysocardiolipin (2-16:1, 3-16:0, 4-18:1) + phosphatidylcholine (1-18:1, 2-18:1) <-> cardiolipin (1-18:1, 2-16:1, 3-16:0, 4-18:1) + 1-acylglycerophosphocholine (18:1) in the mitochondrial membrane. MLCL (2-16:1, 3-16:0, 4-18:1):PC (1-18:1, 2-18:1) acyltransferase, mitochondrial membrane (EC 2.3.1.23), encoded by TAZ1. PMID 22345606.
- monolysocardiolipin (2-16:1, 3-16:0, 4-18:1) + phosphatidylcholine (1-16:0, 2-18:1) <-> cardiolipin (1-18:1, 2-16:1, 3-16:0, 4-18:1) + 1-acylglycerophosphocholine (16:0) in the mitochondrial membrane. MLCL (2-16:1, 3-16:0, 4-18:1):PC (1-16:0, 2-18:1) acyltransferase, mitochondrial membrane (EC 2.3.1.23), encoded by TAZ1. PMID 22345606.
- monolysocardiolipin (2-16:1, 3-16:0, 4-18:1) + phosphatidylcholine (1-16:1, 2-18:1) <-> cardiolipin (1-18:1, 2-16:1, 3-16:0, 4-18:1) + 1-acylglycerophosphocholine (16:1) in the mitochondrial membrane. MLCL (2-16:1, 3-16:0, 4-18:1):PC (1-16:1, 2-18:1) acyltransferase, mitochondrial membrane (EC 2.3.1.23), encoded by TAZ1. PMID 22345606.
- monolysocardiolipin (2-18:1, 3-16:0, 4-16:1) + phosphatidylcholine (1-16:1, 2-16:1) <-> cardiolipin (1-16:1, 2-18:1, 3-16:0, 4-16:1) + 1-acylglycerophosphocholine (16:1) in the mitochondrial membrane. MLCL (2-18:1, 3-16:0, 4-16:1):PC (1-16:1, 2-16:1) acyltransferase, mitochondrial membrane (EC 2.3.1.23), encoded by TAZ1. PMID 22345606.
- H2O + cardiolipin (1-16:1, 2-18:1, 3-16:0, 4-16:1) -> H+ + palmitate + monolysocardiolipin (1-16:1, 2-18:1, 4-16:1) in the mitochondrial membrane. CL (1-16:1, 2-18:1, 3-16:0, 4-16:1) phospholipase (3-position), mitochondrial membrane (EC 3.5.1.-), encoded by CLD1. PMID 22345606.
- monolysocardiolipin (1-16:1, 2-18:1, 4-16:1) + phosphatidylcholine (1-16:0, 2-16:1) <-> cardiolipin (1-16:1, 2-18:1, 3-16:1, 4-16:1) + 1-acylglycerophosphocholine (16:0) in the mitochondrial membrane. MLCL (1-16:1, 2-18:1, 4-16:1):PC (1-16:0, 2-16:1) acyltransferase, mitochondrial membrane (EC 2.3.1.23), encoded by TAZ1. PMID 22345606.
- monolysocardiolipin (2-18:1, 3-16:1, 4-16:1) + phosphatidylcholine (1-16:0, 2-16:1) <-> cardiolipin (1-16:1, 2-18:1, 3-16:1, 4-16:1) + 1-acylglycerophosphocholine (16:0) in the mitochondrial membrane. MLCL (2-18:1, 3-16:1, 4-16:1):PC (1-16:0, 2-16:1) acyltransferase, mitochondrial membrane (EC 2.3.1.23), encoded by TAZ1. PMID 22345606.
- monolysocardiolipin (2-18:1, 3-16:1, 4-16:1) + phosphatidylcholine (1-16:1, 2-16:1) <-> cardiolipin (1-16:1, 2-18:1, 3-16:1, 4-16:1) + 1-acylglycerophosphocholine (16:1) in the mitochondrial membrane. MLCL (2-18:1, 3-16:1, 4-16:1):PC (1-16:1, 2-16:1) acyltransferase, mitochondrial membrane (EC 2.3.1.23), encoded by TAZ1. PMID 22345606.
- monolysocardiolipin (2-18:1, 3-16:1, 4-16:1) + phosphatidylcholine (1-18:0, 2-16:1) <-> cardiolipin (1-16:1, 2-18:1, 3-16:1, 4-16:1) + 1-acylglycerophosphocholine (18:0) in the mitochondrial membrane. MLCL (2-18:1, 3-16:1, 4-16:1):PC (1-18:0, 2-16:1) acyltransferase, mitochondrial membrane (EC 2.3.1.23), encoded by TAZ1. PMID 22345606.
- monolysocardiolipin (2-18:1, 3-16:1, 4-16:1) + phosphatidylcholine (1-18:1, 2-16:1) <-> cardiolipin (1-16:1, 2-18:1, 3-16:1, 4-16:1) + 1-acylglycerophosphocholine (18:1) in the mitochondrial membrane. MLCL (2-18:1, 3-16:1, 4-16:1):PC (1-18:1, 2-16:1) acyltransferase, mitochondrial membrane (EC 2.3.1.23), encoded by TAZ1. PMID 22345606.
- monolysocardiolipin (1-16:1, 2-18:1, 4-16:1) + phosphatidylcholine (1-16:1, 2-16:1) <-> cardiolipin (1-16:1, 2-18:1, 3-16:1, 4-16:1) + 1-acylglycerophosphocholine (16:1) in the mitochondrial membrane. MLCL (1-16:1, 2-18:1, 4-16:1):PC (1-16:1, 2-16:1) acyltransferase, mitochondrial membrane (EC 2.3.1.23), encoded by TAZ1. PMID 22345606.
- monolysocardiolipin (1-16:1, 2-18:1, 4-16:1) + phosphatidylcholine (1-18:0, 2-16:1) <-> cardiolipin (1-16:1, 2-18:1, 3-16:1, 4-16:1) + 1-acylglycerophosphocholine (18:0) in the mitochondrial membrane. MLCL (1-16:1, 2-18:1, 4-16:1):PC (1-18:0, 2-16:1) acyltransferase, mitochondrial membrane (EC 2.3.1.23), encoded by TAZ1. PMID 22345606.
- monolysocardiolipin (1-16:1, 2-18:1, 4-16:1) + phosphatidylcholine (1-18:1, 2-16:1) <-> cardiolipin (1-16:1, 2-18:1, 3-16:1, 4-16:1) + 1-acylglycerophosphocholine (18:1) in the mitochondrial membrane. MLCL (1-16:1, 2-18:1, 4-16:1):PC (1-18:1, 2-16:1) acyltransferase, mitochondrial membrane (EC 2.3.1.23), encoded by TAZ1. PMID 22345606.
- monolysocardiolipin (2-18:1, 3-16:0, 4-16:1) + phosphatidylcholine (1-18:1, 2-16:1) <-> cardiolipin (1-16:1, 2-18:1, 3-16:0, 4-16:1) + 1-acylglycerophosphocholine (18:1) in the mitochondrial membrane. MLCL (2-18:1, 3-16:0, 4-16:1):PC (1-18:1, 2-16:1) acyltransferase, mitochondrial membrane (EC 2.3.1.23), encoded by TAZ1. PMID 22345606.
- monolysocardiolipin (2-18:1, 3-16:0, 4-16:1) + phosphatidylcholine (1-16:0, 2-16:1) <-> cardiolipin (1-16:1, 2-18:1, 3-16:0, 4-16:1) + 1-acylglycerophosphocholine (16:0) in the mitochondrial membrane. MLCL (2-18:1, 3-16:0, 4-16:1):PC (1-16:0, 2-16:1) acyltransferase, mitochondrial membrane (EC 2.3.1.23), encoded by TAZ1. PMID 22345606.
- monolysocardiolipin (2-18:1, 3-16:0, 4-16:1) + phosphatidylcholine (1-18:0, 2-16:1) <-> cardiolipin (1-16:1, 2-18:1, 3-16:0, 4-16:1) + 1-acylglycerophosphocholine (18:0) in the mitochondrial membrane. MLCL (2-18:1, 3-16:0, 4-16:1):PC (1-18:0, 2-16:1) acyltransferase, mitochondrial membrane (EC 2.3.1.23), encoded by TAZ1. PMID 22345606.

Subsystem: Glycerophospholipid metabolism